MetaCyc:Rubisco shunt in an organism or community that the file does not name
Subsystem of Model Exported from COBRA Toolbox (emilpaulitz/PCM), a genome-scale metabolic model of an organism or community that the file does not name. It holds 7 reactions and 30 genes.

1. 2-phospho-D-glycerate hydro-lyase (phosphoenolpyruvate-forming), EC 4.2.1.11
   2-Phosphoglycerate <-> H2O, water + Phosphoenolpyruvate  (chloroplast)
   Genes: LOC112277838 or LOC112292765 or lcl_NC_037254.1_prot_XP_024366395.1_2610 or lcl_NC_037267.1_prot_XP_024397347.1_271

2. RuBisCO, EC 4.1.1.39
   H2O, water + CO2, carbon dioxide + Ribulose 1,5-bisphosphate -> 2 H+, proton + 2 3-Phosphoglycerate + rubisco carboxylation/oxygenation constraint  (chloroplast)
   Genes: (rbcL_GeneID:36487139_ribulose and At1g67090) or (rbcL_GeneID:36487139_ribulose and At5g38410) or (rbcL_GeneID:36487139_ribulose and At5g38420) or (rbcL_GeneID:36487139_ribulose and At5g38430)

3. D-Fructose 6-phosphate:D-glyceraldehyde-3-phosphate glycolaldehyde transferase, EC 2.2.1.1
   D-Fructose 6-phosphate + Glyceraldehyde 3-phosphate <-> 2 H+, proton + Xylulose 5-phosphate + Erythrose 4-phosphate  (chloroplast)
   Genes: LOC112282252 or LOC112286925 or LOC112287251 or LOC112287496 or lcl_NC_037262.1_prot_XP_024385849.1_815

4. Pyr kinase, EC 2.7.1.40
   Adenosine 5-diphosphate + Phosphoenolpyruvate + H+, proton -> Adenosine 5-triphosphate + Pyruvate  (chloroplast)
   Genes: (At1g32440 and At3g22960) or (At3g22960 and At5g52920)

5. Ru5P kinase, EC 2.7.1.19
   Adenosine 5-triphosphate + Ribulose 5-phosphate -> Adenosine 5-diphosphate + H+, proton + Ribulose 1,5-bisphosphate  (chloroplast)
   Genes: LOC112274401 or LOC112295397 or LOC112295939 or lcl_NC_037270.1_prot_XP_024402691.1_406 or lcl_NC_037271.1_prot_XP_024403758.1_821 or lcl_NC_037273.1_prot_XP_024359632.1_880

6. D-Ribulose-5-phosphate 3-epimerase, EC 5.1.3.1
   Ribulose 5-phosphate <-> Xylulose 5-phosphate  (chloroplast)
   Genes: LOC112284833 or LOC112288549 or lcl_NC_037253.1_prot_XP_024381042.1_600 or lcl_NC_037259.1_prot_XP_024380889.1_1743 or lcl_NC_037259.1_prot_XP_024380890.1_1744 or lcl_NC_037263.1_prot_XP_024388586.1_268

7. D-phosphoglycerate 2,3-phosphomutase, EC 5.4.2.11, 5.4.2.12
   2-Phosphoglycerate <-> 3-Phosphoglycerate  (chloroplast)
   Genes: LOC112282041